# Other glycan degradation - Aeromonas sp. 1805
KEGG pathway aerz00511
Organism: Aeromonas sp. 1805 (Prokaryotes > Bacteria > other Gammaproteobacteria > Aeromonas)
The steps and any description are KEGG's general ones. This genome's genes are matched to them by orthology.
Class: Metabolism > Glycan biosynthesis and metabolism

[Genes]
- E5E96_06315: beta-galactosidase [K01190; EC 3.2.1.23]
- ebgA (E5E96_08240): (GenBank) beta-galactosidase subunit alpha [K12111; EC 3.2.1.23]
- E5E96_08245: beta-galactosidase subunit beta [K12112]
- E5E96_15115: beta-N-acetylhexosaminidase [K12373; EC 3.2.1.52]
